Pathway: Metabolic pathways - Olleya aquimaris (part 5 of 6)
KEGG pathway oaq01100
Organism: Olleya aquimaris (Prokaryotes > Bacteria > Bacteroidota > Olleya)
The steps and any description are KEGG's general ones. This genome's genes are matched to them by orthology.

[Further reactions]
- Malonyl-[acyl-carrier protein] + Hexadecanoyl-[acp] <=> 3-Oxostearoyl-[acp]. Hexadecanoyl-[acp] + Malonyl-[acyl-carrier protein] <=> 3-Oxostearoyl-[acp] + Acyl-carrier protein + CO2 (R07762, EC 2.3.1.179). Catalysed by 3-oxoacyl-[acyl-carrier-protein] synthase II: fabF.
- 3-Oxostearoyl-[acp] <=> (3R)-3-Hydroxyoctadecanoyl-[acyl-carrier protein]. 3-Oxostearoyl-[acp] + NADPH + H+ <=> (3R)-3-Hydroxyoctadecanoyl-[acyl-carrier protein] + NADP+ (R07763, EC 1.1.1.100). Catalysed by 3-oxoacyl-[acyl-carrier protein] reductase: fabG, DZC78_06775, DZC78_07250, DZC78_13405, DZC78_15645.
- (2E)-Octadecenoyl-[acp] <=> Octadecanoyl-[acyl-carrier protein]. (2E)-Octadecenoyl-[acp] + NADH + H+ <=> Octadecanoyl-[acyl-carrier protein] + NAD+ (R07765, EC 1.3.1.9). Catalysed by enoyl-[acyl-carrier protein] reductase I: DZC78_00120; enoyl-[acyl-carrier protein] reductase II: DZC78_05560.
- Links beta-Carotene and Zeaxanthin. beta-Carotene + 4 Reduced ferredoxin + 2 H+ + 2 Oxygen <=> Zeaxanthin + 4 Oxidized ferredoxin + 2 H2O (R09747, EC 1.14.15.24). Catalysed by beta-carotene 3-hydroxylase: DZC78_15170.
- CoA <=> Acyl-carrier protein. CoA + Apo-[acyl-carrier protein] <=> Adenosine 3',5'-bisphosphate + Acyl-carrier protein (R01625, EC 2.7.8.-). Catalysed by 4'-phosphopantetheinyl transferase: DZC78_11630.
- Acyl-carrier protein <=> Pantetheine 4'-phosphate. Acyl-carrier protein + H2O <=> Pantetheine 4'-phosphate + Apo-[acyl-carrier protein] (R01623, EC 3.1.4.14). Catalysed by acyl carrier protein phosphodiesterase: DZC78_04530.
- Hexadecanoyl-[acp] <=> Hexadecenoyl-[acyl-carrier protein]. Hexadecanoyl-[acp] + 2 Reduced ferredoxin + Oxygen + 2 H+ <=> Hexadecenoyl-[acyl-carrier protein] + 2 Oxidized ferredoxin + 2 H2O (R08161, EC 1.14.19.2). Catalysed by acyl-[acyl-carrier protein] desaturase: DZC78_10925.
- Acetoacetyl-CoA <=> Acetoacetate. Succinyl-CoA + Acetoacetate <=> Succinate + Acetoacetyl-CoA (R00410, EC 2.8.3.5). Catalysed by 3-oxoacid CoA-transferase subunit A: DZC78_10765; 3-oxoacid CoA-transferase subunit B: DZC78_10770.
- Acetoacetyl-CoA <=> (S)-3-Hydroxybutanoyl-CoA. (S)-3-Hydroxybutanoyl-CoA + NADP+ <=> Acetoacetyl-CoA + NADPH + H+ (R01976, EC 1.1.1.157). Catalysed by 3-hydroxybutyryl-CoA dehydrogenase: DZC78_00185.
- Propanoyl-CoA <=> 2-Methylacetoacetyl-CoA. Propanoyl-CoA + Acetyl-CoA <=> CoA + 2-Methylacetoacetyl-CoA (R00927, EC 2.3.1.16). Catalysed by acetyl-CoA acyltransferase: DZC78_05275.
- L-Glutamate <=> L-Glutamine. L-Glutamine + H2O <=> L-Glutamate + Ammonia (R00256, EC 3.5.1.2, 6.3.5.5). Catalysed by glutaminase: DZC78_02880; carbamoyl-phosphate synthase large subunit: DZC78_05095; carbamoyl-phosphate synthase small subunit: DZC78_06795.
- 2-Oxoglutaramate <=> 2-Oxoglutarate. 2-Oxoglutaramate + H2O <=> 2-Oxoglutarate + Ammonia (R00269, EC 3.5.1.3). Catalysed by omega-amidase: DZC78_11400.
- L-Glutamate <=> D-Glutamate (R00260, EC 5.1.1.3). Catalysed by glutamate racemase: murI (DZC78_07925).
- 2-Oxoglutarate <=> L-Glutamate. 2 L-Glutamate + NADP+ <=> L-Glutamine + 2-Oxoglutarate + NADPH + H+ (R00114, EC 1.4.1.13). Catalysed by glutamate synthase (NADPH) large chain: DZC78_09835; glutamate synthase (NADPH) small chain: DZC78_09840.
- L-Glutamate <=> (S)-1-Pyrroline-5-carboxylate. (S)-1-Pyrroline-5-carboxylate + NAD+ + 2 H2O <=> L-Glutamate + NADH + H+ (R00707, EC 1.2.1.88). Catalysed by 1-pyrroline-5-carboxylate dehydrogenase: pruA.
- (4R)-4-Hydroxy-2-oxoglutarate <=> L-erythro-4-Hydroxyglutamate. L-erythro-4-Hydroxyglutamate + 2-Oxoglutarate <=> (4R)-4-Hydroxy-2-oxoglutarate + L-Glutamate (R05052, EC 2.6.1.1). Catalysed by aspartate aminotransferase: DZC78_12690, DZC78_13515.
- L-erythro-4-Hydroxyglutamate <=> L-1-Pyrroline-3-hydroxy-5-carboxylate. L-1-Pyrroline-3-hydroxy-5-carboxylate + NAD+ + 2 H2O <=> L-erythro-4-Hydroxyglutamate + NADH + H+ (R04444, EC 1.2.1.88). Catalysed by 1-pyrroline-5-carboxylate dehydrogenase: pruA.
- L-erythro-4-Hydroxyglutamate <=> L-1-Pyrroline-3-hydroxy-5-carboxylate. L-1-Pyrroline-3-hydroxy-5-carboxylate + NADP+ + 2 H2O <=> L-erythro-4-Hydroxyglutamate + NADPH + H+ (R04445, EC 1.2.1.88). Catalysed by 1-pyrroline-5-carboxylate dehydrogenase: pruA.
- L-erythro-4-Hydroxyglutamate <=> L-4-Hydroxyglutamate semialdehyde. L-erythro-4-Hydroxyglutamate + NADH + H+ <=> L-4-Hydroxyglutamate semialdehyde + NAD+ + H2O (R05051, EC 1.2.1.88). Catalysed by 1-pyrroline-5-carboxylate dehydrogenase: pruA.
- Glycine <=> L-2-Amino-3-oxobutanoic acid. Acetyl-CoA + Glycine <=> CoA + L-2-Amino-3-oxobutanoic acid (R00371, EC 2.3.1.29). Catalysed by glycine C-acetyltransferase: DZC78_02965, kbl (DZC78_09565).
- Glycine <=> L-Threonine. L-Threonine <=> Glycine + Acetaldehyde (R00751, EC 4.1.2.48). Catalysed by threonine aldolase: DZC78_02990.
- Acetate <=> Acetyl adenylate. ATP + Acetate <=> Diphosphate + Acetyl adenylate (R00316, EC 6.2.1.1). Catalysed by acetyl-CoA synthetase: acs.
- Acetyl adenylate <=> Acetyl-CoA. Acetyl adenylate + CoA <=> AMP + Acetyl-CoA (R00236, EC 6.2.1.1). Catalysed by acetyl-CoA synthetase: acs.
- Acetaldehyde <=> Acetate. Acetaldehyde + NAD+ + H2O <=> Acetate + NADH + H+ (R00710, EC 1.2.1.3). Catalysed by aldehyde dehydrogenase (NAD+): DZC78_01300.
- Acetaldehyde <=> Acetate. Acetaldehyde + NADP+ + H2O <=> Acetate + NADPH + H+ (R00711, EC 1.2.1.-). Catalysed by aldehyde dehydrogenase: DZC78_03645.
- alpha-D-Ribose 1,2-cyclic phosphate 5-phosphate <=> D-Ribose 1,5-bisphosphate. alpha-D-Ribose 1,2-cyclic phosphate 5-phosphate + H2O <=> D-Ribose 1,5-bisphosphate (R10205, EC 3.1.4.55). Catalysed by phosphoribosyl 1,2-cyclic phosphate phosphodiesterase: DZC78_01500.
- Pyruvate <=> Acetyl-CoA. Pyruvate + CoA + NAD+ <=> Acetyl-CoA + CO2 + NADH + H+ (R00209, EC 1.2.1.104). Catalysed by pyruvate dehydrogenase E1 component subunit alpha: pdhA (DZC78_07265); pyruvate dehydrogenase E1 component subunit beta: DZC78_13035; dihydrolipoyl dehydrogenase: lpdA; pyruvate dehydrogenase E2 component (dihydrolipoyllysine-residue acetyltransferase): DZC78_07260.
- Pyruvate <=> L-Cysteine. L-Cysteine + H2O <=> Hydrogen sulfide + Pyruvate + Ammonia (R00782, EC 4.4.1.1, 4.4.1.13). Catalysed by cystathionine gamma-lyase: DZC78_09215; cysteine-S-conjugate beta-lyase: DZC78_04830.
- L-Cystine <=> Thiocysteine. L-Cystine + H2O <=> Pyruvate + Ammonia + Thiocysteine (R02408, EC 4.4.1.1, 4.4.1.13). Catalysed by cystathionine gamma-lyase: DZC78_09215; cysteine-S-conjugate beta-lyase: DZC78_04830.
- L-Cysteate <=> 3-Sulfopyruvate. L-Cysteate + 2-Oxoglutarate <=> 3-Sulfopyruvate + L-Glutamate (R02433, EC 2.6.1.1). Catalysed by aspartate aminotransferase: DZC78_12690, DZC78_13515.
- D-Alanine <=> D-Alanyl-D-alanine. ATP + 2 D-Alanine <=> ADP + Orthophosphate + D-Alanyl-D-alanine (R01150, EC 6.3.2.4). Catalysed by D-alanine-D-alanine ligase: DZC78_07075.
- Pyruvate <=> Mercaptopyruvate. Mercaptopyruvate + Thioredoxin <=> Hydrogen sulfide + Pyruvate + Thioredoxin disulfide (R03105, EC 2.8.1.2). Catalysed by thiosulfate/3-mercaptopyruvate sulfurtransferase: DZC78_01065.
- 3-Sulfinylpyruvate <=> 3-Sulfino-L-alanine. 3-Sulfino-L-alanine + 2-Oxoglutarate <=> 3-Sulfinylpyruvate + L-Glutamate (R02619, EC 2.6.1.1). Catalysed by aspartate aminotransferase: DZC78_12690, DZC78_13515.
- L-Cysteine + [Enzyme]-cysteine <=> [Enzyme]-S-sulfanylcysteine. [Enzyme]-cysteine + L-Cysteine <=> [Enzyme]-S-sulfanylcysteine + L-Alanine (R07460, EC 2.8.1.7). Catalysed by cysteine desulfurase: DZC78_03415.
- Mercaptopyruvate <=> L-Cysteine. L-Cysteine + 2-Oxoglutarate <=> Mercaptopyruvate + Glutamate (R00896, EC 2.6.1.1). Catalysed by aspartate aminotransferase: DZC78_12690, DZC78_13515.
- Methylglyoxal <=> Hydroxyacetone. Methylglyoxal + NADPH + H+ <=> Hydroxyacetone + NADP+ (R02528, EC 1.1.1.-). Catalysed by NADP-dependent alcohol dehydrogenase: DZC78_02035.
- Phosphoenolpyruvate <=> Pyruvate. Nucleoside triphosphate + Pyruvate <=> NDP + Phosphoenolpyruvate (R02320, EC 2.7.1.40). Catalysed by pyruvate kinase: pyk.
- 2-Oxoglutarate <=> Succinyl-CoA. 2-Oxoglutarate + CoA + NAD+ <=> Succinyl-CoA + CO2 + NADH + H+ (R08549, EC 1.2.1.105). Catalysed by 2-oxoglutarate dehydrogenase E1 component: DZC78_12095; dihydrolipoyl dehydrogenase: lpdA; 2-oxoglutarate dehydrogenase E2 component (dihydrolipoamide succinyltransferase): DZC78_12105, DZC78_14660.
- D-Glutamate <=> D-Glutamine. D-Glutamine + H2O <=> D-Glutamate + Ammonia (R01579, EC 3.5.1.2). Catalysed by glutaminase: DZC78_02880.
- 2-Hydroxy-2,4-pentadienoate <=> 2-Hydroxy-6-oxonona-2,4-diene-1,9-dioate. 2-Hydroxy-2,4-pentadienoate + Succinate <=> 2-Hydroxy-6-oxonona-2,4-diene-1,9-dioate + H2O (R02603, EC 3.7.1.14). Catalysed by 2-hydroxy-6-oxonona-2,4-dienedioate hydrolase: DZC78_12480.
- (S)-Methylmalonate semialdehyde <=> Methylmalonate. (S)-Methylmalonate semialdehyde + NAD+ + H2O <=> Methylmalonate + NADH + H+ (R03869, EC 1.2.1.3). Catalysed by aldehyde dehydrogenase (NAD+): DZC78_01300.
- Phenylpyruvate <=> 2-Hydroxyphenylacetate. Phenylpyruvate + Oxygen <=> 2-Hydroxyphenylacetate + CO2 (R01372, EC 1.13.11.27). Catalysed by 4-hydroxyphenylpyruvate dioxygenase: hppD.
- 3-Fumarylpyruvate <=> Fumarate + Pyruvate. 3-Fumarylpyruvate + H2O <=> Fumarate + Pyruvate (R01085, EC 3.7.1.20). Catalysed by fumarylpyruvate hydrolase: DZC78_03585.
- L-Phenylalanine <=> 2-Phenylacetamide. L-Phenylalanine + Oxygen <=> 2-Phenylacetamide + CO2 (R00698, EC 1.11.1.21). Catalysed by catalase-peroxidase: katG (DZC78_00545).
- L-Phenylalanine <=> L-Tyrosine. Tetrahydrobiopterin + L-Phenylalanine + Oxygen <=> Dihydrobiopterin + L-Tyrosine + H2O (R01795, EC 1.14.16.1). Catalysed by phenylalanine-4-hydroxylase: DZC78_13345.
- L-Tyrosine + 3,4-Dihydroxy-L-phenylalanine <=> Dopaquinone. 3,4-Dihydroxy-L-phenylalanine + L-Tyrosine + Oxygen <=> Dopaquinone + 3,4-Dihydroxy-L-phenylalanine + H2O (R02078, EC 1.14.18.1). Catalysed by tyrosinase: DZC78_02650.
- Mandelonitrile <=> Prunasin. Prunasin + H2O <=> Mandelonitrile + D-Glucose (R02558, EC 3.2.1.21). Catalysed by beta-glucosidase: bglX (DZC78_03985).
- Prunasin <=> Amygdalin. Prunasin + D-Glucose <=> Amygdalin + H2O (R02985, EC 3.2.1.21). Catalysed by beta-glucosidase: bglX.
- Quercetin <=> Isoquercitrin. Isoquercitrin + H2O <=> Quercetin + beta-D-Glucose (R13065, EC 3.2.1.21). Catalysed by beta-glucosidase: bglX.
- 4-Coumaryl alcohol <=> p-Hydroxyphenyl lignin (R04007, EC 1.11.1.21). Catalysed by catalase-peroxidase: katG.
- Coniferyl alcohol <=> Guaiacyl lignin (R02596, EC 1.11.1.21). Catalysed by catalase-peroxidase: katG.
- Sinapyl alcohol <=> Syringyl lignin (R03919, EC 1.11.1.21). Catalysed by catalase-peroxidase: katG.
- Itaconate <=> Itaconyl-CoA. ATP + Itaconate + CoA <=> ADP + Orthophosphate + Itaconyl-CoA (R02404, EC 6.2.1.5). Catalysed by succinyl-CoA synthetase alpha subunit: DZC78_01775; succinyl-CoA synthetase beta subunit: DZC78_14355.
- 2-Aminomuconate <=> gamma-Oxalocrotonate. 2-Aminomuconate + H2O <=> gamma-Oxalocrotonate + Ammonia (R03887, EC 3.5.99.5). Catalysed by 2-aminomuconate deaminase: DZC78_13420.
- Glycerone phosphate <=> Methylglyoxal. Glycerone phosphate <=> Methylglyoxal + Orthophosphate (R01016, EC 4.2.3.3). Catalysed by methylglyoxal synthase: DZC78_00955.
- GTP <=> Guanosine 3'-diphosphate 5'-triphosphate. ATP + GTP <=> AMP + Guanosine 3'-diphosphate 5'-triphosphate (R00429, EC 2.7.6.5). Catalysed by GTP diphosphokinase / guanosine-3',5'-bis(diphosphate) 3'-diphosphatase: DZC78_14565.
- Guanosine 3'-diphosphate 5'-triphosphate <=> Guanosine 3',5'-bis(diphosphate). Guanosine 3'-diphosphate 5'-triphosphate + H2O <=> Guanosine 3',5'-bis(diphosphate) + Orthophosphate (R03409, EC 3.6.1.11, 3.6.1.40). Catalysed by exopolyphosphatase / guanosine-5'-triphosphate,3'-diphosphate pyrophosphatase: DZC78_01420.
- Guanosine 3',5'-bis(diphosphate) <=> GDP. Guanosine 3',5'-bis(diphosphate) + H2O <=> GDP + Diphosphate (R00336, EC 3.1.7.2). Catalysed by GTP diphosphokinase / guanosine-3',5'-bis(diphosphate) 3'-diphosphatase: DZC78_14565.
- GDP <=> GTP. GTP + Pyruvate <=> GDP + Phosphoenolpyruvate (R00430, EC 2.7.1.40). Catalysed by pyruvate kinase: pyk.
- GTP <=> 3',5'-Cyclic GMP. GTP <=> 3',5'-Cyclic GMP + Diphosphate (R00434, EC 4.6.1.1). Catalysed by adenylate cyclase: DZC78_15275.
- Xanthosine 5'-phosphate <=> Xanthosine. Xanthosine 5'-phosphate + H2O <=> Xanthosine + Orthophosphate (R02719, EC 3.1.3.5). Catalysed by 5'-nucleotidase: DZC78_00075; 5'/3'-nucleotidase: surE.
- Xanthosine <=> Xanthine. Xanthosine + Orthophosphate <=> Xanthine + alpha-D-Ribose 1-phosphate (R02297, EC 2.4.2.1). Catalysed by purine-nucleoside phosphorylase: DZC78_12315; purine-nucleoside phosphorylase: deoD.
- dGTP <=> dGMP. dGTP + H2O <=> dGMP + Diphosphate (R01855, EC 3.6.1.-). Catalysed by XTP/dITP diphosphohydrolase: DZC78_15445.
- dGTP <=> Deoxyguanosine. dGTP + H2O <=> Deoxyguanosine + Triphosphate (R01856, EC 3.1.5.1). Catalysed by dGTPase: DZC78_12010.
- Deoxyguanosine <=> dGMP. dGMP + H2O <=> Deoxyguanosine + Orthophosphate (R01968, EC 3.1.3.5). Catalysed by 5'-nucleotidase: DZC78_00075; 5'/3'-nucleotidase: surE.
- Deoxyguanosine <=> Guanine. Deoxyguanosine + Orthophosphate <=> Guanine + 2-Deoxy-D-ribose 1-phosphate (R01969, EC 2.4.2.1). Catalysed by purine-nucleoside phosphorylase: DZC78_12315; purine-nucleoside phosphorylase: deoD.
- Dihydrofolate <=> Folate. Dihydrofolate + NAD+ <=> Folate + NADH + H+ (R02235, EC 1.5.1.3). Catalysed by dihydrofolate reductase: DZC78_13000.
- Folate <=> Tetrahydrofolate. Tetrahydrofolate + 2 NAD+ <=> Folate + 2 NADH + 2 H+ (R00937, EC 1.5.1.3). Catalysed by dihydrofolate reductase: DZC78_13000.
- Tetrahydrofolate <=> 10-Formyltetrahydrofolate. 10-Formyltetrahydrofolate + H2O <=> Formate + Tetrahydrofolate (R00944, EC 3.5.1.10). Catalysed by formyltetrahydrofolate deformylase: purU (DZC78_06290).
- Folinic acid <=> 5,10-Methenyltetrahydrofolate. ATP + Folinic acid + H+ <=> ADP + Orthophosphate + 5,10-Methenyltetrahydrofolate (R02301, EC 6.3.3.2). Catalysed by 5-formyltetrahydrofolate cyclo-ligase: DZC78_09025.
- Tetrahydrofolate <=> 10-Formyltetrahydrofolate. L-Methionyl-tRNA + 10-Formyltetrahydrofolate <=> Tetrahydrofolate + N-Formylmethionyl-tRNA (R03940, EC 2.1.2.9). Catalysed by methionyl-tRNA formyltransferase: DZC78_15580.
- Tetrahydrofolate <=> 5,10-Methenyltetrahydrofolate. 5'-Phosphoribosylglycinamide + 5,10-Methenyltetrahydrofolate + H2O <=> 5'-Phosphoribosyl-N-formylglycinamide + Tetrahydrofolate (R04326, EC 2.1.2.2). Catalysed by phosphoribosylglycinamide formyltransferase 1: purN.
- Folate <=> Tetrahydrofolate. Tetrahydrofolate + 2 NADP+ <=> Folate + 2 NADPH + 2 H+ (R00940, EC 1.5.1.3). Catalysed by dihydrofolate reductase: DZC78_13000.
- Dihydrofolate <=> Folate. Dihydrofolate + NADP+ <=> Folate + NADPH + H+ (R02236, EC 1.5.1.3). Catalysed by dihydrofolate reductase: DZC78_13000.
- L-Methionine <=> Methanethiol. O-Acetyl-L-homoserine + Methanethiol <=> L-Methionine + Acetate (R00651, EC 2.5.1.49). Catalysed by O-acetylhomoserine (thiol)-lyase: DZC78_12715.
- Thiosulfate <=> Sulfite. Thiosulfate + Cyanide ion <=> Sulfite + Thiocyanate (R01931, EC 2.8.1.1). Catalysed by thiosulfate/3-mercaptopyruvate sulfurtransferase: DZC78_01065; thiosulfate sulfurtransferase: DZC78_12730, DZC78_13335.
- Adenosine <=> Adenine. Adenosine + Orthophosphate <=> Adenine + alpha-D-Ribose 1-phosphate (R01561, EC 2.4.2.1). Catalysed by purine-nucleoside phosphorylase: DZC78_12315; purine-nucleoside phosphorylase: deoD.
- ATP <=> 3',5'-Cyclic AMP. ATP <=> 3',5'-Cyclic AMP + Diphosphate (R00089, EC 4.6.1.1). Catalysed by adenylate cyclase: DZC78_15275.
- dATP <=> dADP. dATP + Pyruvate <=> dADP + Phosphoenolpyruvate (R01138, EC 2.7.1.40). Catalysed by pyruvate kinase: pyk.
- dADP <=> dAMP. ATP + dAMP <=> ADP + dADP (R01547, EC 2.7.4.3). Catalysed by adenylate kinase: DZC78_13670.
- dAMP <=> Deoxyadenosine. dAMP + H2O <=> Deoxyadenosine + Orthophosphate (R02088, EC 3.1.3.5). Catalysed by 5'-nucleotidase: DZC78_00075; 5'/3'-nucleotidase: surE.
- Deoxyadenosine <=> Adenine. Deoxyadenosine + Orthophosphate <=> Adenine + 2-Deoxy-D-ribose 1-phosphate (R02557, EC 2.4.2.1). Catalysed by purine-nucleoside phosphorylase: DZC78_12315; purine-nucleoside phosphorylase: deoD.
- dAMP <=> Deoxyadenosine. ATP + Deoxyadenosine <=> ADP + dAMP (R02089, EC 2.7.1.76). Catalysed by deoxyadenosine/deoxycytidine kinase: DZC78_13060.
- L-Methionine <=> Methanethiol. L-Methionine + H2O <=> Methanethiol + Ammonia + 2-Oxobutanoate (R00654, EC 4.4.1.11). Catalysed by methionine-gamma-lyase: DZC78_01185.
- L-Methionine <=> L-Methionine S-oxide. L-Methionine + Thioredoxin disulfide + H2O <=> L-Methionine S-oxide + Thioredoxin (R02025, EC 1.8.4.14). Catalysed by L-methionine (R)-S-oxide reductase: DZC78_13110.
- Cob(I)yrinate a,c diamide <=> Adenosyl cobyrinate a,c diamide. Cob(I)yrinate a,c diamide + ATP <=> Adenosyl cobyrinate a,c diamide + Triphosphate (R05220, EC 2.5.1.17). Catalysed by cob(I)alamin adenosyltransferase: DZC78_14705.
- Hypoxanthine <=> Adenine. Adenine + H2O <=> Hypoxanthine + Ammonia (R01244, EC 3.5.4.2). Catalysed by adenine deaminase: ade (DZC78_01255).
- Hypoxanthine <=> Deoxyinosine. Deoxyinosine + Orthophosphate <=> Hypoxanthine + 2-Deoxy-D-ribose 1-phosphate (R02748, EC 2.4.2.1). Catalysed by purine-nucleoside phosphorylase: DZC78_12315; purine-nucleoside phosphorylase: deoD.
- Dimethylallyl diphosphate <=> tRNA containing 6-isopentenyladenosine. Dimethylallyl diphosphate + tRNA adenine <=> Diphosphate + tRNA containing 6-isopentenyladenosine (R01122, EC 2.5.1.75). Catalysed by tRNA dimethylallyltransferase: miaA (DZC78_00155).
- 3-Methyl-2-oxobutanoic acid <=> L-Valine. L-Valine + H2O + NAD+ <=> 3-Methyl-2-oxobutanoic acid + Ammonia + NADH + H+ (R01434, EC 1.4.1.9). Catalysed by leucine dehydrogenase: DZC78_14965.
- 3-Methyl-2-oxobutanoic acid <=> [Dihydrolipoyllysine-residue (2-methylpropanoyl)transferase] S-(2-methylpropanoyl)dihydrolipoyllysine. 3-Methyl-2-oxobutanoic acid + Enzyme N6-(lipoyl)lysine <=> [Dihydrolipoyllysine-residue (2-methylpropanoyl)transferase] S-(2-methylpropanoyl)dihydrolipoyllysine + CO2 (R01701, EC 1.2.4.4). Catalysed by 2-oxoisovalerate dehydrogenase E1 component: DZC78_02450.
- 2-Oxobutanoate <=> 2-(alpha-Hydroxypropyl)thiamine diphosphate. 2-Oxobutanoate + Thiamin diphosphate <=> 2-(alpha-Hydroxypropyl)thiamine diphosphate + CO2 (R10996, EC 1.2.4.4). Catalysed by 2-oxoisovalerate dehydrogenase E1 component: DZC78_02450.
- 2-(alpha-Hydroxypropyl)thiamine diphosphate <=> Enzyme N6-(S-propyldihydrolipoyl)lysine. 2-(alpha-Hydroxypropyl)thiamine diphosphate + Enzyme N6-(lipoyl)lysine <=> Enzyme N6-(S-propyldihydrolipoyl)lysine + Thiamin diphosphate (R10997, EC 1.2.4.4). Catalysed by 2-oxoisovalerate dehydrogenase E1 component: DZC78_02450.
- (S)-3-Methyl-2-oxopentanoic acid <=> L-Isoleucine. L-Isoleucine + NAD+ + H2O <=> (S)-3-Methyl-2-oxopentanoic acid + Ammonia + NADH + H+ (R02196, EC 1.4.1.9). Catalysed by leucine dehydrogenase: DZC78_14965.
- (S)-3-Methyl-2-oxopentanoic acid <=> [Dihydrolipoyllysine-residue (2-methylpropanoyl)transferase] S-(2-methylbutanoyl)dihydrolipoyllysine. (S)-3-Methyl-2-oxopentanoic acid + Enzyme N6-(lipoyl)lysine <=> [Dihydrolipoyllysine-residue (2-methylpropanoyl)transferase] S-(2-methylbutanoyl)dihydrolipoyllysine + CO2 (R04225, EC 1.2.4.4). Catalysed by 2-oxoisovalerate dehydrogenase E1 component: DZC78_02450.
- D-Fructose <=> D-Fructose 6-phosphate. ATP + D-Fructose <=> ADP + D-Fructose 6-phosphate (R00760, EC 2.7.1.4). Catalysed by fructokinase: DZC78_01945, DZC78_08165.
- D-Fructose 1-phosphate <=> Glycerone phosphate. D-Fructose 1-phosphate <=> Glycerone phosphate + D-Glyceraldehyde (R02568, EC 4.1.2.13). Catalysed by fructose-bisphosphate aldolase, class II: DZC78_12645.
- CTP <=> CMP. CTP + H2O <=> CMP + Diphosphate (R00515, EC 3.6.1.-). Catalysed by nucleoside triphosphate pyrophosphatase: maf (DZC78_04880).
- CMP <=> Cytidine. CMP + H2O <=> Cytidine + Orthophosphate (R00511, EC 3.1.3.5). Catalysed by 5'-nucleotidase: DZC78_00075; 5'/3'-nucleotidase: surE.
- Cytidine <=> Uridine. Cytidine + H2O <=> Uridine + Ammonia (R01878, EC 3.5.4.5). Catalysed by cytidine deaminase: cdd (DZC78_07270).
- CMP <=> Cytidine. ATP + Cytidine <=> ADP + CMP (R00513, EC 2.7.1.48). Catalysed by uridine kinase: DZC78_05830.
- CMP <=> Cytidine. UTP + Cytidine <=> UDP + CMP (R00516). Catalysed by uridine kinase: DZC78_05830.
- CMP <=> Cytidine. GTP + Cytidine <=> GDP + CMP (R00517, EC 2.7.1.48). Catalysed by uridine kinase: DZC78_05830.
- CMP <=> Cytidine. dATP + Cytidine <=> dADP + CMP (R01548). Catalysed by uridine kinase: DZC78_05830.
- CMP <=> Cytidine. dGTP + Cytidine <=> dGDP + CMP (R02091). Catalysed by uridine kinase: DZC78_05830.
- CMP <=> Cytidine. dCTP + Cytidine <=> dCDP + CMP (R02371). Catalysed by uridine kinase: DZC78_05830.
- CMP <=> Cytidine. dUTP + Cytidine <=> dUDP + CMP (R02372). Catalysed by uridine kinase: DZC78_05830.
- CDP <=> CMP. ATP + CMP <=> ADP + CDP (R00512, EC 2.7.4.25). Catalysed by CMP/dCMP kinase: DZC78_01340.
- dUMP <=> dCMP. dCMP + H2O <=> dUMP + Ammonia (R01663, EC 3.5.4.12). Catalysed by dCMP deaminase: DZC78_11925.
- L-Serine <=> Dehydroalanine. L-Serine <=> Dehydroalanine + H2O (R00590, EC 4.3.1.17). Catalysed by L-serine dehydratase: DZC78_01320.
- L-Serine <=> L-Cysteine. L-Serine + Hydrogen sulfide <=> L-Cysteine + H2O (R00891, EC 4.2.1.22). Catalysed by cystathionine beta-synthase: DZC78_02970, DZC78_14050.
- L-Serine <=> 5,10-Methylenetetrahydromethanopterin. L-Serine + 5,6,7,8-Tetrahydromethanopterin <=> 5,10-Methylenetetrahydromethanopterin + Glycine + H2O (R09099, EC 2.1.2.1). Catalysed by glycine hydroxymethyltransferase: DZC78_00415.
- Chitobiose <=> N-Acetyl-D-glucosamine. Chitobiose + H2O <=> 2 N-Acetyl-D-glucosamine (R00022, EC 3.2.1.52). Catalysed by beta-N-acetylhexosaminidase: DZC78_01020.
- Uroporphyrinogen I <=> Coproporphyrinogen I. Uroporphyrinogen I <=> Coproporphyrinogen I + 4 CO2 (R04972, EC 4.1.1.37). Catalysed by uroporphyrinogen decarboxylase: hemE.
- Protoporphyrin <=> Magnesium protoporphyrin. ATP + Protoporphyrin + Magnesium cation + H2O <=> ADP + Orthophosphate + Magnesium protoporphyrin + 2 H+ (R03877, EC 6.6.1.1). Catalysed by magnesium chelatase subunit I: DZC78_05330.
- Heme <=> Heme O. Heme + H2O + trans,trans-Farnesyl diphosphate <=> Heme O + Diphosphate (R07411, EC 2.5.1.141). Catalysed by heme o synthase: cyoE (DZC78_08120).
- Heme O <=> Heme A. Heme O + H2O + 2 Acceptor <=> Heme A + 2 Reduced acceptor (R07412, EC 1.17.99.9). Catalysed by heme a synthase: DZC78_14415.
- Hydroxyproline <=> L-1-Pyrroline-3-hydroxy-5-carboxylate. Hydroxyproline + NAD+ <=> L-1-Pyrroline-3-hydroxy-5-carboxylate + NADH + H+ (R03291, EC 1.5.1.2). Catalysed by pyrroline-5-carboxylate reductase: proC.
- Hydroxyproline <=> L-1-Pyrroline-3-hydroxy-5-carboxylate. Hydroxyproline + NADP+ <=> L-1-Pyrroline-3-hydroxy-5-carboxylate + NADPH + H+ (R03293, EC 1.5.1.2). Catalysed by pyrroline-5-carboxylate reductase: proC.
- alpha-D-Ribose 1-phosphate <=> D-Ribose 5-phosphate (R01057, EC 5.4.2.2). Catalysed by phosphoglucomutase: DZC78_05170.
- UMP <=> UTP. UTP + H2O <=> UMP + Diphosphate (R00662, EC 3.6.1.-). Catalysed by nucleoside triphosphate pyrophosphatase: maf.
- UMP <=> Uridine. UMP + H2O <=> Uridine + Orthophosphate (R00963, EC 3.1.3.5). Catalysed by 5'-nucleotidase: DZC78_00075; 5'/3'-nucleotidase: surE.
- UMP <=> Uracil. UMP + Diphosphate <=> Uracil + 5-Phospho-alpha-D-ribose 1-diphosphate (R00966, EC 2.4.2.9). Catalysed by uracil phosphoribosyltransferase: DZC78_10555; pyrimidine operon attenuation protein / uracil phosphoribosyltransferase: pyrR (DZC78_01360), DZC78_15205.
- UMP <=> Uridine. UTP + Uridine <=> UDP + UMP (R00967). Catalysed by uridine kinase: DZC78_05830.
- UMP <=> Uridine. GTP + Uridine <=> GDP + UMP (R00968, EC 2.7.1.48). Catalysed by uridine kinase: DZC78_05830.
- UMP <=> Uridine. ITP + Uridine <=> IDP + UMP (R00970). Catalysed by uridine kinase: DZC78_05830.
- UMP <=> Uridine. dGTP + Uridine <=> dGDP + UMP (R01880). Catalysed by uridine kinase: DZC78_05830.
- UMP <=> Uridine. dTTP + Uridine <=> dTDP + UMP (R02097). Catalysed by uridine kinase: DZC78_05830.
- UMP <=> Uridine. dCTP + Uridine <=> dCDP + UMP (R02327). Catalysed by uridine kinase: DZC78_05830.
- UMP <=> Uridine. dUTP + Uridine <=> dUDP + UMP (R02332). Catalysed by uridine kinase: DZC78_05830.
- Thiamin diphosphate <=> Thiamin monophosphate. Thiamin diphosphate + H2O <=> Thiamin monophosphate + Orthophosphate (R00615, EC 3.6.1.-). Catalysed by ribosome biogenesis GTPase / thiamine phosphate phosphatase: rsgA.
- Thiamin diphosphate <=> Thiamin triphosphate. Thiamin diphosphate + ADP <=> Thiamin triphosphate + AMP (R11319, EC 2.7.4.3). Catalysed by adenylate kinase: DZC78_13670.
- 2-Polyprenyl-6-methoxy-1,4-benzoquinone <=> 2-Polyprenyl-3-methyl-6-methoxy-1,4-benzoquinone. 2-Polyprenyl-6-methoxy-1,4-benzoquinone + S-Adenosyl-L-methionine <=> 2-Polyprenyl-3-methyl-6-methoxy-1,4-benzoquinone + S-Adenosyl-L-homocysteine (R08774). Catalysed by demethylmenaquinone methyltransferase / 2-methoxy-6-polyprenyl-1,4-benzoquinol methylase: ubiE.
- Links Ubiquinol and Ubiquinone. 2 Ubiquinol + Oxygen + 4 H+ <=> 2 Ubiquinone + 2 H2O + 4 H+ (R11325, EC 7.1.1.7). Catalysed by cytochrome bd ubiquinol oxidase subunit I: DZC78_03825; cytochrome bd ubiquinol oxidase subunit II: cydB (DZC78_03820).
- meso-2,6-Diaminoheptanedioate <=> UDP-N-acetylmuramoyl-L-alanyl-gamma-D-glutamyl-meso-2,6-diaminopimelate. ATP + UDP-N-acetylmuramoyl-L-alanyl-D-glutamate + meso-2,6-Diaminoheptanedioate <=> ADP + Orthophosphate + UDP-N-acetylmuramoyl-L-alanyl-gamma-D-glutamyl-meso-2,6-diaminopimelate (R02788, EC 6.3.2.13). Catalysed by UDP-N-acetylmuramoyl-L-alanyl-D-glutamate--2,6-diaminopimelate ligase: DZC78_12505.
- UDP-N-acetylmuramoyl-L-alanyl-gamma-D-glutamyl-meso-2,6-diaminopimelate <=> UDP-N-acetylmuramoyl-L-alanyl-D-glutamyl-6-carboxy-L-lysyl-D-alanyl-D-alanine. ATP + UDP-N-acetylmuramoyl-L-alanyl-gamma-D-glutamyl-meso-2,6-diaminopimelate + D-Alanyl-D-alanine <=> ADP + Orthophosphate + UDP-N-acetylmuramoyl-L-alanyl-D-glutamyl-6-carboxy-L-lysyl-D-alanyl-D-alanine (R04617, EC 6.3.2.10). Catalysed by UDP-N-acetylmuramoyl-tripeptide--D-alanyl-D-alanine ligase: murF (DZC78_07290).
- UDP-N-acetylmuramoyl-L-alanyl-D-glutamyl-6-carboxy-L-lysyl-D-alanyl-D-alanine <=> Undecaprenyl-diphospho-N-acetylmuramoyl-L-alanyl-D-glutamyl-meso-2,6-diaminopimeloyl-D-alanyl-D-alanine. UDP-N-acetylmuramoyl-L-alanyl-D-glutamyl-6-carboxy-L-lysyl-D-alanyl-D-alanine + di-trans,poly-cis-Undecaprenyl phosphate <=> UMP + Undecaprenyl-diphospho-N-acetylmuramoyl-L-alanyl-D-glutamyl-meso-2,6-diaminopimeloyl-D-alanyl-D-alanine (R05630, EC 2.7.8.13). Catalysed by phospho-N-acetylmuramoyl-pentapeptide-transferase: DZC78_12510.
- Undecaprenyl-diphospho-N-acetylmuramoyl-L-alanyl-D-glutamyl-meso-2,6-diaminopimeloyl-D-alanyl-D-alanine <=> Undecaprenyl-diphospho-N-acetylmuramoyl-(N-acetylglucosamine)-L-alanyl-D-glutamyl-meso-2,6-diaminopimeloyl-D-alanyl-D-alanine. Undecaprenyl-diphospho-N-acetylmuramoyl-L-alanyl-D-glutamyl-meso-2,6-diaminopimeloyl-D-alanyl-D-alanine + UDP-N-acetyl-alpha-D-glucosamine <=> Undecaprenyl-diphospho-N-acetylmuramoyl-(N-acetylglucosamine)-L-alanyl-D-glutamyl-meso-2,6-diaminopimeloyl-D-alanyl-D-alanine + UDP (R05032, EC 2.4.1.227). Catalysed by UDP-N-acetylglucosamine--N-acetylmuramyl-(pentapeptide) pyrophosphoryl-undecaprenol N-acetylglucosamine transferase: murG (DZC78_12525).
- Sucrose <=> D-Glucose + D-Fructose. Sucrose + H2O <=> D-Fructose + D-Glucose (R00801, EC 3.2.1.20). Catalysed by alpha-glucosidase: DZC78_03295.
- UDP-glucose <=> alpha,alpha'-Trehalose 6-phosphate. UDP-glucose + alpha-D-Glucose 6-phosphate <=> UDP + alpha,alpha'-Trehalose 6-phosphate (R02737, EC 2.4.1.15). Catalysed by trehalose 6-phosphate synthase/phosphatase: DZC78_05300.
- alpha,alpha'-Trehalose 6-phosphate <=> alpha,alpha-Trehalose. alpha,alpha'-Trehalose 6-phosphate + H2O <=> alpha,alpha-Trehalose + Orthophosphate (R02778, EC 3.1.3.12). Catalysed by trehalose 6-phosphate synthase/phosphatase: DZC78_05300.
- Cellobiose <=> D-Glucose. Cellobiose + H2O <=> 2 D-Glucose (R00306, EC 3.2.1.21). Catalysed by beta-glucosidase: bglX.
- Cellulose <=> Cellodextrin. Cellulose + H2O <=> Cellulose + Cellodextrin (R11307, EC 3.2.1.4). Catalysed by endoglucanase: DZC78_00765.
- Cellodextrin <=> Cellobiose. Cellodextrin + (n-2) H2O <=> (n-2) D-Glucose + Cellobiose (R02887, EC 3.2.1.21). Catalysed by beta-glucosidase: bglX.
- Cellodextrin <=> Cellobiose (R11308, EC 3.2.1.4). Catalysed by endoglucanase: DZC78_00765.
- beta-D-Glucoside <=> D-Glucose. beta-D-Glucoside + H2O <=> D-Glucose + ROH (R03527, EC 3.2.1.21). Catalysed by beta-glucosidase: bglX.
- D-Glucuronolactone <=> D-Glucarate. D-Glucuronolactone + NAD+ + 2 H2O <=> D-Glucarate + NADH + H+ (R02957, EC 1.2.1.3). Catalysed by aldehyde dehydrogenase (NAD+): DZC78_01300.
- O-Succinyl-L-homoserine <=> L-Homocysteine. O-Succinyl-L-homoserine + Hydrogen sulfide <=> L-Homocysteine + Succinate (R01288, EC 2.5.1.-). Catalysed by O-succinylhomoserine sulfhydrylase: DZC78_12725.
- Indole-3-acetaldehyde <=> Indole-3-acetate. Indole-3-acetaldehyde + NAD+ + H2O <=> Indole-3-acetate + NADH + H+ (R02678, EC 1.2.1.3). Catalysed by aldehyde dehydrogenase (NAD+): DZC78_01300.
- L-Formylkynurenine <=> Formylanthranilate. L-Formylkynurenine + H2O <=> Formylanthranilate + L-Alanine (R03936, EC 3.7.1.3). Catalysed by kynureninase: kynU.
- Formylanthranilate <=> Anthranilate. Formylanthranilate + H2O <=> Formate + Anthranilate (R00988, EC 3.5.1.9). Catalysed by arylformamidase: DZC78_08585.
- Anthranilate <=> L-Kynurenine. L-Kynurenine + H2O <=> Anthranilate + L-Alanine (R00987, EC 3.7.1.3). Catalysed by kynureninase: kynU.
- 3-Hydroxyanthranilate <=> Cinnavalininate. 2 3-Hydroxyanthranilate + 4 Oxygen <=> Cinnavalininate + 2 Superoxide + 2 Hydrogen peroxide + 2 H+ (R02670, EC 1.11.1.21). Catalysed by catalase-peroxidase: katG.
- Nicotinate D-ribonucleotide <=> Nicotinate D-ribonucleoside. Nicotinate D-ribonucleotide + H2O <=> Nicotinate D-ribonucleoside + Orthophosphate (R03346, EC 3.1.3.5). Catalysed by 5'-nucleotidase: DZC78_00075; 5'/3'-nucleotidase: surE.
